EMBL GEMs Morganella morganii subsp morganii KT: Lipopolysaccharide Biosynthesis / Recycling
Organism: Morganella morganii subsp morganii KT
61 reactions and 46 genes.
The model file names no subsystems; reactions are grouped by the subsystem or pathway that their identifiers have in BiGG, VMH, KEGG or MetaCyc, so a group may be only a fragment of its pathway.

reaction | equation | compartment | EC | gene rule | PMID
Enterobacterial common antigen transferase (flippase, cytoplasm to periplasm) | Undecaprenyl-diphospho N-acetylglucosamine-N-acetylmannosaminuronate-N-acetamido-4,6-dideoxy-D-galactose [cytosol] => Undecaprenyl-diphospho N-acetylglucosamine-N-acetylmannosaminuronate-N-acetamido-4,6-dideoxy-D-galactose [periplasm] | several | - | WP_004234409.1 | -
Enterobacterial common antigen polymerase (periplasm) | 2 Undecaprenyl-diphospho N-acetylglucosamine-N-acetylmannosaminuronate-N-acetamido-4,6-dideoxy-D-galactose => (enterobacterial common antigen)x2 undecaprenyl-diphosphate + H+ + Undecaprenyl diphosphate | periplasm | - | WP_004234401.1 and WP_004234414.1 | -
Enterobacterial common antigen polymerase (periplasm) | (enterobacterial common antigen)x2 undecaprenyl-diphosphate + Undecaprenyl-diphospho N-acetylglucosamine-N-acetylmannosaminuronate-N-acetamido-4,6-dideoxy-D-galactose => (enterobacterial common antigen)x3 undecaprenyl-diphosphate + H+ + Undecaprenyl diphosphate | periplasm | - | WP_004234401.1 and WP_004234414.1 | -
Enterobacterial common antigen polymerase (periplasm) | (enterobacterial common antigen)x3 undecaprenyl-diphosphate + Undecaprenyl-diphospho N-acetylglucosamine-N-acetylmannosaminuronate-N-acetamido-4,6-dideoxy-D-galactose => (enterobacterial common antigen)x4 undecaprenyl-diphosphate + H+ + Undecaprenyl diphosphate | periplasm | - | WP_004234401.1 and WP_004234414.1 | -
Enterobacterial common antigen (x4) O-antigen ligase (periplasm) | Core oligosaccharide lipid A + (enterobacterial common antigen)x4 undecaprenyl-diphosphate => (enterobacterial common antigen)x4 core oligosaccharide lipid A + H+ + Undecaprenyl diphosphate | periplasm | - | WP_015422376.1 | -
Enterobacterial common antigen (x4) core oligosaccharide lipid A transport via ABC system (periplasm to extracellular) | ATP [cytosol] + H2O [cytosol] + (enterobacterial common antigen)x4 core oligosaccharide lipid A [periplasm] => ADP [cytosol] + H+ [cytosol] + Phosphate [cytosol] + (enterobacterial common antigen)x4 core oligosaccharide lipid A [extracellular space] | several | - | WP_004234617.1 and WP_004236313.1 and WP_004236314.1 and WP_004236315.1 and WP_015422306.1 | -
Lipid A core kinase (periplasm) | Core oligosaccharide lipid A + Undecaprenyl diphosphate => Core oligosaccharide lipid A diphosphate + Undecaprenyl phosphate | periplasm | - | WP_004238031.1 | -
Core oligosaccharide lipid A diphosphate transport via ABC system (periplasm to extracellular) | ATP [cytosol] + H2O [cytosol] + Core oligosaccharide lipid A diphosphate [periplasm] => ADP [cytosol] + H+ [cytosol] + Phosphate [cytosol] + Core oligosaccharide lipid A diphosphate [extracellular space] | several | - | WP_004234617.1 and WP_004236313.1 and WP_004236314.1 and WP_004236315.1 and WP_015422306.1 | -
Undecaprenyl phosphate transport (cytoplasm to periplasm) | Undecaprenyl phosphate [periplasm] => Undecaprenyl phosphate [cytosol] | several | - | - | -
Undecaprenyl phosphate-L-Ara4FN transferase | Undecaprenyl phosphate + Uridine 5''-diphospho-{beta}-4-deoxy-4-formamido-L-arabinose => Undecaprenyl phosphate-4-amino-4-formyl-L-arabinose + UDP | cytosol | - | - | -
Undecaprenyl phosphate-L-Ara4FN formylase | H2O + Undecaprenyl phosphate-4-amino-4-formyl-L-arabinose => Formate + Undecaprenyl phosphate-4-amino-4-deoxy-L-arabinose | cytosol | - | WP_004235382.1 | -
Transport (cytoplasm to periplasm) | Undecaprenyl phosphate-4-amino-4-deoxy-L-arabinose [cytosol] => Undecaprenyl phosphate-4-amino-4-deoxy-L-arabinose [periplasm] | several | - | WP_004235386.1 and WP_004235389.1 | -
4-amino-4-deoxy-L-arabinotransferase (LPS lipid A modification, periplasmic face of membrane)) | Core oligosaccharide lipid A + Undecaprenyl phosphate-4-amino-4-deoxy-L-arabinose => 4-Amino-4-deoxy-L-arabinose modified core oligosaccharide lipid A + Undecaprenyl phosphate | periplasm | - | WP_004235384.1 or WP_004235390.1 | -
Arabinose modified core oligosaccharide lipid A transport via ABC system (periplasm to extracellular) | ATP [cytosol] + H2O [cytosol] + 4-Amino-4-deoxy-L-arabinose modified core oligosaccharide lipid A [periplasm] => ADP [cytosol] + H+ [cytosol] + Phosphate [cytosol] + 4-Amino-4-deoxy-L-arabinose modified core oligosaccharide lipid A [extracellular space] | several | - | WP_004234617.1 and WP_004236313.1 and WP_004236314.1 and WP_004236315.1 and WP_015422306.1 | -
KDO(2)-lipid IV A transport via ABC system (periplasm to extracellular) | ATP [cytosol] + H2O [cytosol] + KDO(2)-lipid IV(A) [periplasm] => ADP [cytosol] + H+ [cytosol] + Phosphate [cytosol] + KDO(2)-lipid IV(A) [extracellular space] | several | - | WP_004234617.1 and WP_004236313.1 and WP_004236314.1 and WP_004236315.1 and WP_015422306.1 | -
3-deoxy -D-manno-octulosonic -acid 8-phosphate synthase | D-Arabinose 5-phosphate + H2O + Phosphoenolpyruvate => 3-Deoxy-D-manno-octulosonate 8-phosphate + Phosphate | cytosol | 2.5.1.55 | WP_004237321.1 | -
3-deoxy-manno-octulosonate-8-phosphatase | H2O + 3-Deoxy-D-manno-octulosonate 8-phosphate => 3-Deoxy-D-manno-2-octulosonate + Phosphate | cytosol | 3.1.3.45 | WP_004240514.1 | -
3-deoxy-manno-octulosonate cytidylyltransferase | CTP + 3-Deoxy-D-manno-2-octulosonate => CMP-3-deoxy-D-manno-octulosonate + Diphosphate | cytosol | 2.7.7.38 | WP_004235831.1 | -
3-deoxy-D-manno-octulosonic acid transferase | CMP-3-deoxy-D-manno-octulosonate + 2,3,2'3'-Tetrakis(beta-hydroxymyristoyl)-D-glucosaminyl-1,6-beta-D-glucosamine 1,4'-bisphosphate => CMP + H+ + KDO-lipid IV(A) | cytosol | 2.4.99.12 | WP_015422378.1 | -
3-deoxy-D-manno-octulosonic acid transferase | CMP-3-deoxy-D-manno-octulosonate + KDO-lipid IV(A) => CMP + H+ + KDO(2)-lipid IV(A) | cytosol | 2.4.99.13 | WP_015422378.1 | -
Endotoxin Synthesis (lauroyl transferase) | Dodecanoyl-ACP (n-C12:0ACP) + KDO(2)-lipid IV(A) => Acyl carrier protein + KDO(2)-lipid IV(A) with laurate | cytosol | 2.3.1.241 | WP_004236886.1 | -
UDP-N-acetylglucosamine acyltransferase | (R)-3-Hydroxytetradecanoyl-[acyl-carrier protein] + UDP-N-acetyl-D-glucosamine <=> Acyl carrier protein + UDP-3-O-(3-hydroxytetradecanoyl)-N-acetylglucosamine | cytosol | 2.3.1.129 | WP_004237235.1 or (WP_004237235.1 and WP_004238075.1) | -
UDP-3-O-acetylglucosamine deacetylase | H2O + UDP-3-O-(3-hydroxytetradecanoyl)-N-acetylglucosamine => Acetate + UDP-3-O-(3-hydroxytetradecanoyl)-D-glucosamine | cytosol | 3.5.1.108 | WP_004238467.1 | -
UDP-3-O-(3-hydroxymyristoyl)glucosamine acyltransferase | (R)-3-Hydroxytetradecanoyl-[acyl-carrier protein] + UDP-3-O-(3-hydroxytetradecanoyl)-D-glucosamine => Acyl carrier protein + H+ + UDP-2,3-bis(3-hydroxytetradecanoyl)glucosamine | cytosol | 2.3.1.191 | WP_015422461.1 | -
Lipid A disaccaride synthase | 2,3-Bis(3-hydroxytetradecanoyl)-beta-D-glucosaminyl 1-phosphate + UDP-2,3-bis(3-hydroxytetradecanoyl)glucosamine => H+ + Lipid A Disaccharide + UDP | cytosol | 2.4.1.182 | WP_004237236.1 | -
Tetraacyldisaccharide 4'kinase | ATP + Lipid A Disaccharide => ADP + H+ + 2,3,2'3'-Tetrakis(beta-hydroxymyristoyl)-D-glucosaminyl-1,6-beta-D-glucosamine 1,4'-bisphosphate | cytosol | 2.7.1.130 | WP_004235827.1 | -
UDP-sugar hydrolase | H2O + UDP-2,3-bis(3-hydroxytetradecanoyl)glucosamine => 2 H+ + 2,3-Bis(3-hydroxytetradecanoyl)-beta-D-glucosaminyl 1-phosphate + UMP | cytosol | 3.6.1.54 | WP_004237665.1 | -
Endotoxin Synthesis (myristoyl transferase) | KDO(2)-lipid IV(A) with laurate + Myristoyl-ACP (n-C14:0ACP) => Acyl carrier protein + KDO(2)-lipid (A) | cytosol | 2.3.1.243 | - | -
Heptosyltransferase I (LPS core synthesis) | ADP-L-glycero-D-manno-heptose + KDO(2)-lipid (A) => ADP + H+ + Heptosyl-kdo2-lipidA | cytosol | 2.4 | WP_004236652.1 | -
Heptosyltransferase II (LPS core synthesis) | ADP-L-glycero-D-manno-heptose + Heptosyl-kdo2-lipidA => ADP + H+ + Heptosyl-heptosyl-kdo2-lipidA | cytosol | 2 | WP_004236651.1 or WP_004237421.1 | -
LPS heptose kinase I (LPS core synthesis) | ATP + Heptosyl-heptosyl-kdo2-lipidA => ADP + H+ + Phospho-heptosyl-heptosyl-kdo2-lipidA | cytosol | - | - | -
Heptosyltransferase III (LPS core synthesis) | ADP-L-glycero-D-manno-heptose + Phospho-heptosyl-heptosyl-kdo2-lipidA => ADP + H+ + Heptosyl-phospho-heptosyl-heptosyl-kdo2-lipidA | cytosol | - | WP_004236656.1 | -
LPS heptose kinase II (LPS core synthesis) | ATP + Heptosyl-phospho-heptosyl-heptosyl-kdo2-lipidA => ADP + H+ + Phospho-heptosyl-phospho-heptosyl-heptosyl-kdo2-lipidA | cytosol | - | - | -
3-deoxy-D-manno-octulosonic acid transferase III (LPS core biosynthesis) | CMP-3-deoxy-D-manno-octulosonate + Phospho-heptosyl-phospho-heptosyl-heptosyl-kdo2-lipidA => CMP + H+ + Kdo-phospho-heptosyl-phospho-heptosyl-heptosyl-kdo2-lipidA | cytosol | - | - | -
Rhamnosyltransferase I (LPS core biosynthesis) | DTDP-L-rhamnose + Kdo-phospho-heptosyl-phospho-heptosyl-heptosyl-kdo2-lipidA => DTDP + H+ + Inner core oligosaccharide lipid A (E coli) | cytosol | - | - | -
Glucosyltransferase I (LPS core synthesis) | Inner core oligosaccharide lipid A (E coli) + UDPglucose => Glucosyl-inner core oligosaccharide lipid A + H+ + UDP | cytosol | - | WP_004236655.1 | -
Galactosyltransferase I (LPS core synthesis) | Glucosyl-inner core oligosaccharide lipid A + UDPglucose => Galactosyl-glucosyl-inner core oligosaccharide lipid A + H+ + UDP | cytosol | - | WP_004237456.1 | -
Glucosyltransferase II (LPS core synthesis) | Galactosyl-glucosyl-inner core oligosaccharide lipid A + UDPglucose => Glucosyl-galactosyl-glucosyl-inner core oligosaccharide lipid A + H+ + UDP | cytosol | - | - | -
Glucosyltransferase III (LPS core synthesis) | Glucosyl-galactosyl-glucosyl-inner core oligosaccharide lipid A + UDPglucose => Glucosyl-glucosyl-galactosyl-glucosyl-inner core oligosaccharide lipid A + H+ + UDP | cytosol | - | - | -
Heptosyltransferase IV (LPS core synthesis) | ADP-L-glycero-D-manno-heptose + Glucosyl-glucosyl-galactosyl-glucosyl-inner core oligosaccharide lipid A => ADP + Core oligosaccharide lipid A + H+ | cytosol | 2.4.1.56 | - | -
Core oligosaccharide lipid A transport via ABC system (periplasm) | ATP [cytosol] + Core oligosaccharide lipid A [cytosol] + H2O [cytosol] => ADP [cytosol] + H+ [cytosol] + Phosphate [cytosol] + Core oligosaccharide lipid A [periplasm] | several | - | WP_004235826.1 | -
Core oligosaccharide lipid A transport via ABC system (periplasm to extracellular) | ATP [cytosol] + H2O [cytosol] + Core oligosaccharide lipid A [periplasm] => ADP [cytosol] + H+ [cytosol] + Phosphate [cytosol] + Core oligosaccharide lipid A [extracellular space] | several | - | WP_004234617.1 and WP_004236313.1 and WP_004236314.1 and WP_004236315.1 and WP_015422306.1 | -
Core oligosaccharide lipid A:hexadecanoate transferase (n-C16:0) (extracellular membrane) | Core oligosaccharide lipid A + H+ + Hexadecanoate (n-C16:0) => H2O + Hepta-acylated core oligosaccharide lipid A (E. coli) | extracellular space | - | WP_004235223.1 | -
Lipid A transport via ABC system (periplasm) | ATP [cytosol] + H2O [cytosol] + KDO(2)-lipid (A) [cytosol] => ADP [cytosol] + H+ [cytosol] + Phosphate [cytosol] + KDO(2)-lipid (A) [periplasm] | several | - | WP_004235826.1 or WP_015422959.1 | -
Lipid A transport via ABC system (periplasm to extracellular) | ATP [cytosol] + H2O [cytosol] + KDO(2)-lipid (A) [periplasm] => ADP [cytosol] + H+ [cytosol] + Phosphate [cytosol] + KDO(2)-lipid (A) [extracellular space] | several | - | WP_004234617.1 and WP_004236313.1 and WP_004236314.1 and WP_004236315.1 and WP_015422306.1 | -
Lipid A:hexadecanoate transferase (n-C16:0) (extracellular membrane) | H+ + Hexadecanoate (n-C16:0) + KDO(2)-lipid (A) => H2O + Hepta-acylated KDO(2)-lipid (A) | extracellular space | - | WP_004235223.1 | -
Phosphoethanolamine transferase (c-C16:1) | KDO(2)-lipid (A) + Phosphatidylethanolamine (dihexadec-9enoyl, n-C16:1) => 1,2-Diacyl-sn-glycerol (dihexadec-9-enoyl, n-C16:1) + Phosphoethanolamine KDO(2)-lipid (A) | periplasm | - | WP_004234993.1 | -
Phosphoethanolamine lipid A transport via ABC system (periplasm to extracellular) | ATP [cytosol] + H2O [cytosol] + Phosphoethanolamine KDO(2)-lipid (A) [periplasm] => ADP [cytosol] + H+ [cytosol] + Phosphate [cytosol] + Phosphoethanolamine KDO(2)-lipid (A) [extracellular space] | several | - | WP_004234617.1 and WP_004236313.1 and WP_004236314.1 and WP_004236315.1 and WP_015422306.1 | -
Phosphoethanolamine transferase (c-C16:1) | KDO(2)-lipid (A) + Phosphatidylethanolamine (dioctadec-11-enoyl, n-C18:1) => 1,2-Diacyl-sn-glycerol (dioctadec-11-enoyl, n-C18:1) + Phosphoethanolamine KDO(2)-lipid (A) | periplasm | - | WP_004234993.1 | -
Endotoxin Synthesis (palmitoleoyl ACP) | Cis-hexadec-9-enoyl-[acyl-carrier protein] (n-C16:1) + KDO(2)-lipid IV(A) => Acyl carrier protein + KDO(2)-lipid IV(A) with palmitoleoyl | cytosol | - | WP_015422641.1 or WP_015422817.1 | -
Endotoxin Synthesis (myristoyl transferase) | KDO(2)-lipid IV(A) with palmitoleoyl + Myristoyl-ACP (n-C14:0ACP) => Acyl carrier protein + Cold adapted KDO(2)-lipid (A) | cytosol | - | - | -
Lipid (cold) A transport via ABC system (periplasm) | ATP [cytosol] + H2O [cytosol] + Cold adapted KDO(2)-lipid (A) [cytosol] => ADP [cytosol] + H+ [cytosol] + Phosphate [cytosol] + Cold adapted KDO(2)-lipid (A) [periplasm] | several | - | WP_004235826.1 | -
Cold lipid A transport via ABC system (periplasm to extracellular) | ATP [cytosol] + H2O [cytosol] + Cold adapted KDO(2)-lipid (A) [periplasm] => ADP [cytosol] + H+ [cytosol] + Phosphate [cytosol] + Cold adapted KDO(2)-lipid (A) [extracellular space] | several | - | WP_004234617.1 and WP_004236313.1 and WP_004236314.1 and WP_004236315.1 and WP_015422306.1 | -
Sedoheptulose 7-phosphate isomerase | Sedoheptulose 7-phosphate => D-Glycero-D-manno-heptose 7-phosphate | cytosol | 5.3.1.28 | WP_004237804.1 or WP_004237843.1 or WP_004240488.1 | -
D-glycero-D-manno-heptose 7-phosphate kinase | ATP + D-Glycero-D-manno-heptose 7-phosphate => ADP + D-Glycero-D-manno-heptose 1,7-bisphosphate + H+ | cytosol | - | WP_004237151.1 | -
D-glycero-D-manno-heptose 1,7-bisphosphate phosphatase | D-Glycero-D-manno-heptose 1,7-bisphosphate + H2O => D-Glycero-D-manno-heptose 1-phosphate + Phosphate | cytosol | - | WP_004237249.1 | -
D-glycero-D-manno-hepose 1-phosphate adenyltransferase | ATP + D-Glycero-D-manno-heptose 1-phosphate + H+ => ADP-D-glycero-D-manno-heptose + Diphosphate | cytosol | 2.7.7.70 | WP_004237151.1 | -
ADP-D-glycero-D-manno-heptose epimerase | ADP-D-glycero-D-manno-heptose => ADP-L-glycero-D-manno-heptose | cytosol | 5.1.3.20 | WP_004236650.1 | -
UDP-glucuronate C-4'' decarboxylase | NAD+ + UDP-D-glucuronate => CO2 + NADH + UDP-4-keto-pyranose | cytosol | 1.1.1.305 | WP_004235379.1 | -
UDP-4''-ketopentose:UDP-4-amino-4-deoxy-L-arabinose aminotransferase | L-Glutamate + UDP-4-keto-pyranose <=> 2-Oxoglutarate + Uridine 5''-diphospho-{beta}-4-deoxy-4-amino-L-arabinose | cytosol | 2.6.1.87 | - | -
UDP-L-Ara4N formyltransferase | 10-Formyltetrahydrofolate + Uridine 5''-diphospho-{beta}-4-deoxy-4-amino-L-arabinose => H+ + 5,6,7,8-Tetrahydrofolate + Uridine 5''-diphospho-{beta}-4-deoxy-4-formamido-L-arabinose | cytosol | 2.1.2.13 | WP_004235379.1 | -

Genes: WP_004234617.1, WP_004236313.1, WP_004236314.1, WP_004236315.1, WP_015422306.1, WP_004236650.1, WP_004235826.1, WP_004238031.1, WP_015422376.1, WP_004234401.1, WP_004234414.1, WP_004234409.1, WP_004236886.1, WP_015422641.1, WP_015422817.1, WP_004237456.1, WP_004236655.1, WP_004237151.1, WP_004237249.1, WP_004236652.1, WP_004236651.1, WP_004237421.1, WP_004236656.1, WP_004235831.1, WP_004240514.1, WP_004237321.1, WP_004235384.1, WP_004235390.1, WP_015422959.1, WP_004235223.1, WP_004237236.1, WP_015422378.1, WP_004234993.1, WP_004237804.1, WP_004237843.1, WP_004240488.1, WP_004235827.1, WP_015422461.1, WP_004237235.1, WP_004238075.1, WP_004235379.1, WP_004238467.1, WP_004235386.1, WP_004235389.1, WP_004235382.1, WP_004237665.1